Streptomycin biosynthesis in Weeksella virosa (strain ATCC 43766 / DSM 16922 / JCM 21250 / NBRC 16016 / NCTC 11634 / CL345/78)
Subsystem of Path2Models BMID000000140439, a genome-scale metabolic model of Weeksella virosa (strain ATCC 43766 / DSM 16922 / JCM 21250 / NBRC 16016 / NCTC 11634 / CL345/78). It holds 4 reactions and 9 genes.
The model assigns no subsystems; reactions are grouped by the KEGG pathway of their KEGG reaction, so a group may be only a fragment of its pathway. Arrows are two-way because the pipeline did not curate directions.

reaction | equation | compartment | EC | gene rule | PMID
dTDP-6-deoxy-L-talose:NADP+ 4-oxidoreductase | H(+) + dTDP-4-dehydro-6-deoxy-L-mannose(2-) + NADPH ⇌ NADP(+) + dTDP-6-deoxy-beta-L-mannose | intracellular | 1.1.1.133, 1.1.1.134 | Weevi_1103 or MetaCyc_GHXX_1143_MONOMER | -
dTDP-4-dehydro-6-deoxy-D-glucose 3,5-epimerase | dTDP-4-dehydro-6-deoxy-L-mannose(2-) ⇌ dTDP-4-dehydro-6-deoxy-alpha-D-glucose | intracellular | 5.1.3.13 | Weevi_1104 or MetaCyc_GHXX_1144_MONOMER | -
dTDPglucose 4,6-hydro-lyase | H2O + dTDP-4-dehydro-6-deoxy-alpha-D-glucose ⇌ dTDP-alpha-D-glucose | intracellular | 4.2.1.46 | Weevi_0620 or MetaCyc_GHXX_633_MONOMER | -
dTTP:alpha-D-glucose-1-phosphate thymidylyltransferase | H(+) + diphosphate(3-) + dTDP-alpha-D-glucose ⇌ H(+) + dTTP(3-) + alpha-D-glucose 1-phosphate(2-) | intracellular | 2.7.7.24, 2.7.7.33 | Weevi_0618 or Weevi_1147 or MetaCyc_GHXX_631_MONOMER | -